norspermidine biosynthesis in an organism or community that the file does not name
Subsystem of GCA_000026225.1 (dienerlab/2026_strain_course), a genome-scale metabolic model of an organism or community that the file does not name. It holds 3 reactions and 7 genes.

reaction | equation | compartment | EC | gene rule | PMID
ATP:L-aspartate 4-phosphotransferase | ATP + L-Aspartate <-> ADP + 4-Phospho-L-aspartate | cytosol | 2.7.2.4 | CU928158_2_1 or CU928158_2_3618 or CU928158_2_3887 | -
L-Aspartate-4-semialdehyde:NADP+ oxidoreductase (phosphorylating) | Phosphate + NADP + L-Aspartate4-semialdehyde <-> H+ + NADPH + 4-Phospho-L-aspartate | cytosol | 1.2.1.11 | CU928158_2_3240 or CU928158_2_781 | -
L-2,4-diaminobutyrate:2-oxoglutarate 4-aminotransferase | L-Glutamate + L-Aspartate4-semialdehyde <-> 2-Oxoglutarate + L-2,4-Diaminobutyrate | cytosol | 2.6.1.76 | CU928158_2_2876 or CU928158_2_381 | -